One subsystem of AGORA2 Staphylococcus aureus M1063, a genome-scale metabolic model of Staphylococcus aureus M1063, version 2.01: 11 reactions and 12 genes.

1. adenylsuccinate lyase, EC 4.3.2.2
   N6-(1,2-Dicarboxyethyl)-AMP ⇌ AMP + Fumarate  (cytosol)
   Genes: U5G_RS04415

2. adenylosuccinate lyase, EC 4.3.2.2
   (S)-2-[5-Amino-1-(5-phospho-D-ribosyl)imidazole-4-carboxamido]succinate ⇌ 5-Amino-1-(5-Phospho-D-ribosyl)imidazole-4-carboxamide + Fumarate  (cytosol)
   Genes: U5G_RS04415

3. Phosphoribosylaminoimidazolecarboxamide Formyltransferase, EC 2.1.2.3
   10-Formyltetrahydrofolate + 5-Amino-1-(5-Phospho-D-ribosyl)imidazole-4-carboxamide ⇌ 5-Formamido-1-(5-phospho-D-ribosyl)imidazole-4-carboxamide + 5,6,7,8-Tetrahydrofolate  (cytosol)
   Genes: 1158463.3.1758_12.peg

4. IMP Cyclohydrolase, EC 2.1.2.3, 3.5.4.10
   H2O + IMP ⇌ 5-Formamido-1-(5-phospho-D-ribosyl)imidazole-4-carboxamide  (cytosol)
   Genes: 1158463.3.1758_12.peg

5. Glutamine Phosphoribosyldiphosphate Amidotransferase, EC 2.4.2.14
   L-glutamine + H2O + 5-Phospho-alpha-D-ribose 1-diphosphate → L-glutamate + Diphosphate + 5-Phospho-beta-D-ribosylamine  (cytosol)
   Genes: 1158463.3.1755.peg

6. phosphoribosylglycinamide synthetase, EC 6.3.4.13
   ATP + Glycine + 5-Phospho-beta-D-ribosylamine → ADP + N1-(5-Phospho-D-ribosyl)glycinamide + H+ + phosphate  (cytosol)
   Genes: 1158463.3.1759.peg

7. phosphoribosylglycinamide formyltransferase, irreversible, EC 2.1.2.2
   10-Formyltetrahydrofolate + N1-(5-Phospho-D-ribosyl)glycinamide → N2-Formyl-N1-(5-phospho-D-ribosyl)glycinamide + H+ + 5,6,7,8-Tetrahydrofolate  (cytosol)
   Genes: 1158463.3.1757_3.peg

8. Phosphoribosylformylglycinamidine Synthase, EC 6.3.5.3
   ATP + N2-Formyl-N1-(5-phospho-D-ribosyl)glycinamide + L-glutamine + H2O → ADP + 2-(Formamido)-N1-(5-phospho-D-ribosyl)acetamidine + L-glutamate + H+ + phosphate  (cytosol)
   Genes: 1158463.3.1752_7.peg or 1158463.3.1753_6.peg or 1158463.3.1754_5.peg

9. phosphoribosylaminoimidazole synthase, EC 6.3.3.1
   ATP + 2-(Formamido)-N1-(5-phospho-D-ribosyl)acetamidine → ADP + 5-amino-1-(5-phospho-D-ribosyl)imidazole + 2 H+ + phosphate  (cytosol)
   Genes: 1158463.3.1756_8.peg

10. Phosphoribosylaminoimidazole carboxylase, EC 4.1.1.21
   5-amino-1-(5-phospho-D-ribosyl)imidazole + ATP + Bicarbonate → 5-amino-1-(5-phospho-D-ribosyl)imidazole-4-carboxylate + ADP + H+ + phosphate  (cytosol)
   Genes: 1158463.3.1749_22.peg or 1158463.3.1750_15.peg

11. phosphoribosylaminoimidazolesuccinocarboxamide synthase, EC 6.3.2.6
   5-amino-1-(5-phospho-D-ribosyl)imidazole-4-carboxylate + L-aspartate + ATP → (S)-2-[5-Amino-1-(5-phospho-D-ribosyl)imidazole-4-carboxamido]succinate + ADP + H+ + phosphate  (cytosol)
   Genes: 1158463.3.1751_10.peg

Subsystem: Purine synthesis